AspWSBS2006 (maureencarey/paradigm): Fructose and mannose metabolism
Organism: an organism or community that the file does not name
4 reactions and 5 genes.
The model file names no subsystems; reactions are grouped by the subsystem or pathway that their identifiers have in BiGG, VMH, KEGG or MetaCyc, so a group may be only a fragment of its pathway.

- D-Mannose 6-phosphate → Beta-D-Fructose 6-phosphate in the cytoplasm. D-mannose-6-phosphate aldose-ketose-isomerase (EC 5.3.1.8), encoded by A8A55_0577-t41_1-p1. KEGG R01819; MetaNetX MNXR101382.
- GTP + H+ + D-Mannose 1-phosphate → GDP-D-mannose + Diphosphate in the cytoplasm. Mannose 1 phosphate guanylyltransferase (EC 2.7.7.13), encoded by A8A55_1087-t41_1-p1. Rhea 15229, 15230; KEGG R00885; MetaNetX MNXR101375.
- GDP-4-dehydro-6-deoxy-D-mannose + H+ + NADPH → GDP-L-fucose + NADP+ in the cytoplasm. GDP-L-fucose synthase (EC 1.1.1.271), encoded by A8A55_0269 or A8A55_1822. Rhea 18888, 18885; KEGG R05692; MetaNetX MNXR100108.
- D-Fructose 1-phosphate → Dihydroxyacetone phosphate + D-Glyceraldehyde in the cytoplasm. D Fructose 1 phosphate D glyceraldehyde 3 phosphate lyase (EC 4.1.2.13), encoded by A8A55_0693. Rhea 30853, 30854; KEGG R02568; MetaNetX MNXR99460.

Genes: A8A55_0577-t41_1-p1, A8A55_1087-t41_1-p1, A8A55_0269, A8A55_1822, A8A55_0693